Tropane, piperidine and pyridine alkaloid biosynthesis in Rickettsia canadensis (strain McKiel)
Subsystem of Path2Models BMID000000141533, a genome-scale metabolic model of Rickettsia canadensis (strain McKiel). It holds 2 reactions and 1 gene.
The model assigns no subsystems; reactions are grouped by the KEGG pathway of their KEGG reaction, so a group may be only a fragment of its pathway. Arrows are two-way because the pipeline did not curate directions.

1. L-Phenylalanine:2-oxoglutarate aminotransferase, EC 2.6.1.1, 2.6.1.24, 2.6.1.42, 2.6.1.5, 2.6.1.57, 2.6.1.58, 2.6.1.60, 2.6.1.7, 2.6.1.9
   2-oxoglutarate + L-phenylalanine ⇌ keto-phenylpyruvate + L-glutamate  (intracellular)
   Genes: A1E_00435
   KEGG R00694

2. L-phenylalanine:pyruvate aminotransferase, EC 2.6.1.58
   pyruvate + L-phenylalanine ⇌ keto-phenylpyruvate + L-alanine zwitterion  (intracellular)
   Genes: A1E_00435
   KEGG R00692